24_shewanella_putrefaciens_gca_900457045 (hariszaf/metabolic_toy_model): Fatty acid biosynthesis
Organism: an organism or community that the file does not name
35 reactions and 24 genes.
The model file names no subsystems; reactions are grouped by the subsystem or pathway that their identifiers have in BiGG, VMH, KEGG or MetaCyc, so a group may be only a fragment of its pathway.

1. (3R)-3-Hydroxybutanoyl-[acyl-carrier-protein] hydro-lyase (rxn05334_c0), EC 2.3.1.85, 2.3.1.86, 4.2.1.58
   (R)-3-Hydroxyoctanoyl-[acyl-carrier protein] <-> H2O + (2E)-Octenoyl-[acp]  (cytosol)
   Genes: ENSB:_nXt7V9iylFNKzF or ENSB:5jVILT3WAT-a_rU

2. Octanoyl-[acyl-carrier protein]:malonyl-CoA C-acyltransferase(decarboxylating, oxoacyl- and enoyl-reducing) (rxn05325_c0), EC 1.3.1.9, 2.3.1.86
   NADH + H+ + (2E)-Octenoyl-[acp] -> NAD + Octanoyl-ACP  (cytosol)
   Genes: ENSB:y9X1YJ0JRFBUQ9B

3. Octanoyl-[acyl-carrier protein]:malonyl-[acyl-carrier-protein] C-acyltransferase (decarboxylating) (rxn05343_c0), EC 2.3.1.179, 2.3.1.180, 2.3.1.41
   Octanoyl-ACP + Malonyl-acyl-carrierprotein- -> CO2 + 3-oxodecanoyl-acp + ACP  (cytosol)
   Genes: ENSB:NA4iyMDfcji_NnC or ENSB:BVWYciY1LjqE8ni or ENSB:N3IA_WwWqIiCjLz or ENSB:X3OuhktAnpezLhb or ENSB:1xxqIsyXdE2foX5

4. (3R)-3-Hydroxydecanoyl-[acyl-carrier-protein]:NADP+ oxidoreductase (rxn05338_c0), EC 1.1.1.100, 2.3.1.85, 2.3.1.86
   NADP + (R)-3-Hydroxydecanoyl-[acyl-carrier protein] <-> NADPH + H+ + 3-oxodecanoyl-acp  (cytosol)
   Genes: ENSB:GbqCILiT7OvLXCS or ENSB:k6yo6ITdlojzWyz

5. [Acyl-carrier-protein] acetyltransferase (rxn05458_c0)
   CoA + H+ + hexadecanoyl-acp <-> Palmitoyl-CoA + ACP  (cytosol)
   Genes: ENSB:2kXfKY7N-MQXY0P

6. Malonyl-CoA:[acyl-carrier-protein] S-malonyltransferase (rxn05465_c0), EC 2.3.1.39, 2.3.1.85, 2.3.1.86
   H+ + Malonyl-CoA + ACP <-> CoA + Malonyl-acyl-carrierprotein-  (cytosol)
   Genes: ENSB:2kXfKY7N-MQXY0P or ENSB:_22YkliizZmrhqy or ENSB:-83gFPpWx6sOT3l or ENSB:ukHnMHatGLKZDWE

7. butyryl-[acyl-carrier protein]:malonyl-[acyl-carrier-protein] C-acyltransferase (decarboxylating) (rxn05346_c0), EC 2.3.1.179, 2.3.1.180, 2.3.1.41
   Butyryl-ACP + Malonyl-acyl-carrierprotein- -> CO2 + 3-Oxohexanoyl-[acp] + ACP  (cytosol)
   Genes: ENSB:NA4iyMDfcji_NnC or ENSB:BVWYciY1LjqE8ni or ENSB:N3IA_WwWqIiCjLz or ENSB:X3OuhktAnpezLhb or ENSB:Q_REHgEH4vweeMl or ENSB:1xxqIsyXdE2foX5

8. (3R)-3-Hydroxyhexanoyl-[acyl-carrier-protein]:NADP+ oxidoreductase (rxn05337_c0), EC 1.1.1.100, 2.3.1.85, 2.3.1.86
   NADP + D-3-Hydroxyhexanoyl-[acp] <-> NADPH + 3-Oxohexanoyl-[acp]  (cytosol)
   Genes: ENSB:GbqCILiT7OvLXCS or ENSB:k6yo6ITdlojzWyz

9. acetyl-CoA:[acyl-carrier-protein] S-acetyltransferase (rxn05349_c0), EC 2.3.1.179, 2.3.1.180, 2.3.1.38
   Acetyl-CoA + ACP <-> CoA + Acetyl-ACP  (cytosol)
   Genes: ENSB:_22YkliizZmrhqy or ENSB:-83gFPpWx6sOT3l or ENSB:ukHnMHatGLKZDWE

10. Acyl-[acyl-carrier-protein]:malonyl-[acyl-carrier-protein] C-acyltransferase (decarboxylating) (rxn05347_c0), EC 2.3.1.179, 2.3.1.180, 2.3.1.41
   Malonyl-acyl-carrierprotein- + Acetyl-ACP -> CO2 + Acetoacetyl-ACP + ACP  (cytosol)
   Genes: ENSB:NA4iyMDfcji_NnC or ENSB:BVWYciY1LjqE8ni or ENSB:N3IA_WwWqIiCjLz or ENSB:X3OuhktAnpezLhb or ENSB:Q_REHgEH4vweeMl or ENSB:1xxqIsyXdE2foX5

11. (3R)-3-Hydroxybutanoyl-[acyl-carrier protein]:NADP+ oxidoreductase (rxn05339_c0), EC 1.1.1.100, 2.3.1.85, 2.3.1.86
   NADP + (R)-3-Hydroxybutanoyl-[acyl-carrier protein] <-> NADPH + Acetoacetyl-ACP  (cytosol)
   Genes: ENSB:GbqCILiT7OvLXCS or ENSB:k6yo6ITdlojzWyz

12. hexanoyl-[acyl-carrier protein]:malonyl-[acyl-carrier-protein] C-acyltransferase (decarboxylating) (rxn05350_c0), EC 2.3.1.179, 2.3.1.180, 2.3.1.41
   H+ + Hexanoyl-ACP + Malonyl-acyl-carrierprotein- -> CO2 + 3-oxooctanoyl-acp + ACP  (cytosol)
   Genes: ENSB:NA4iyMDfcji_NnC or ENSB:BVWYciY1LjqE8ni or ENSB:N3IA_WwWqIiCjLz or ENSB:X3OuhktAnpezLhb or ENSB:Q_REHgEH4vweeMl or ENSB:1xxqIsyXdE2foX5

13. (3R)-3-Hydroxyoctanoyl-[acyl-carrier-protein]:NADP+ oxidoreductase (rxn05341_c0), EC 1.1.1.100, 2.3.1.85, 2.3.1.86
   NADP + (R)-3-Hydroxyoctanoyl-[acyl-carrier protein] <-> NADPH + H+ + 3-oxooctanoyl-acp  (cytosol)
   Genes: ENSB:GbqCILiT7OvLXCS or ENSB:k6yo6ITdlojzWyz

14. FabH (rxn08766_c0), EC 2.3.1.180
   Acetyl-CoA + Malonyl-acyl-carrierprotein- -> CoA + CO2 + Acetoacetyl-ACP  (cytosol)
   Genes: ENSB:hVFwJstjmb67ZeU or ENSB:iALtEvaVcZ2Jd-G

15. Decanoyl-[acyl-carrier protein]:malonyl-[acyl-carrier-protein] C-acyltransferase (decarboxylating) (rxn05348_c0), EC 2.3.1.179, 2.3.1.180, 2.3.1.41
   Decanoyl-ACP + Malonyl-acyl-carrierprotein- -> CO2 + 3-oxododecanoyl-acp + ACP  (cytosol)
   Genes: ENSB:NA4iyMDfcji_NnC or ENSB:BVWYciY1LjqE8ni or ENSB:N3IA_WwWqIiCjLz or ENSB:X3OuhktAnpezLhb or ENSB:1xxqIsyXdE2foX5

16. (3R)-3-Hydroxydodecanoyl-[acyl-carrier-protein]:NADP+ oxidoreductase (rxn05340_c0), EC 1.1.1.100, 2.3.1.85, 2.3.1.86
   NADP + D-3-Hydroxydodecanoyl-[acp] <-> NADPH + 3-oxododecanoyl-acp  (cytosol)
   Genes: ENSB:GbqCILiT7OvLXCS

17. dodecanoyl-[acyl-carrier-protein]:malonyl-[acyl-carrier-protein] C-acyltransferase (decarboxylating) (rxn05345_c0), EC 2.3.1.179, 2.3.1.180, 2.3.1.41
   Dodecanoyl-ACP + Malonyl-acyl-carrierprotein- -> CO2 + 3-oxotetradecanoyl-acp + ACP  (cytosol)
   Genes: ENSB:NA4iyMDfcji_NnC or ENSB:BVWYciY1LjqE8ni or ENSB:N3IA_WwWqIiCjLz or ENSB:X3OuhktAnpezLhb or ENSB:1xxqIsyXdE2foX5

18. (3R)-3-Hydroxytetradecanoyl-[acyl-carrier-protein]:NADP+ oxidoreductase (rxn05342_c0), EC 1.1.1.100, 2.3.1.85, 2.3.1.86
   NADP + HMA <-> NADPH + 3-oxotetradecanoyl-acp  (cytosol)
   Genes: ENSB:GbqCILiT7OvLXCS

19. Tetradecanoyl-[acyl-carrier protein]:malonyl-[acyl-carrier-protein] C-acyltransferase (decarboxylating) (rxn05344_c0), EC 2.3.1.179, 2.3.1.180, 2.3.1.41
   Myristoyl-ACP + Malonyl-acyl-carrierprotein- -> CO2 + 3-oxohexadecanoyl-acp + ACP  (cytosol)
   Genes: ENSB:NA4iyMDfcji_NnC or ENSB:BVWYciY1LjqE8ni or ENSB:N3IA_WwWqIiCjLz or ENSB:X3OuhktAnpezLhb or ENSB:Q_REHgEH4vweeMl or ENSB:1xxqIsyXdE2foX5

20. (3R)-3-Hydroxypalmitoyl-[acyl-carrier-protein]:NADP+ oxidoreductase (rxn05336_c0), EC 1.1.1.100, 2.3.1.85, 2.3.1.86
   NADP + R-3-hydroxypalmitoyl-acyl-carrierprotein- <-> NADPH + 3-oxohexadecanoyl-acp  (cytosol)
   Genes: ENSB:GbqCILiT7OvLXCS or ENSB:k6yo6ITdlojzWyz

21. (3R)-3-Hydroxybutanoyl-[acyl-carrier-protein] hydro-lyase (rxn05329_c0), EC 4.2.1.58
   (R)-3-Hydroxybutanoyl-[acyl-carrier protein] <-> H2O + But-2-enoyl-[acyl-carrier protein]  (cytosol)
   Genes: ENSB:5jVILT3WAT-a_rU or ENSB:_nXt7V9iylFNKzF

22. Butyryl-[acyl-carrier protein]:malonyl-CoA C-acyltransferase(decarboxylating, oxoacyl- and enoyl-reducing) (rxn05322_c0), EC 1.3.1.9, 2.3.1.86
   NADH + 2 H+ + But-2-enoyl-[acyl-carrier protein] -> NAD + Butyryl-ACP  (cytosol)
   Genes: ENSB:y9X1YJ0JRFBUQ9B

23. (3R)-3-Hydroxypalmitoyl-[acyl-carrier-protein] hydro-lyase (rxn05335_c0), EC 2.3.1.85, 2.3.1.86, 4.2.1.59
   HMA <-> H2O + (2E)-Tetradecenoyl-[acp]  (cytosol)
   Genes: ENSB:_nXt7V9iylFNKzF

24. Tetradecanoyl-[acyl-carrier protein]:malonyl-CoA C-acyltransferase(decarboxylating, oxoacyl- and enoyl-reducing) (rxn05323_c0), EC 1.3.1.9, 2.3.1.86
   NADH + 2 H+ + (2E)-Tetradecenoyl-[acp] -> NAD + Myristoyl-ACP  (cytosol)
   Genes: ENSB:y9X1YJ0JRFBUQ9B

25. (3R)-3-Hydroxybutanoyl-[acyl-carrier-protein] hydro-lyase (rxn05330_c0), EC 2.3.1.85, 2.3.1.86, 4.2.1.58
   D-3-Hydroxyhexanoyl-[acp] <-> H2O + (2E)-Hexenoyl-[acp]  (cytosol)
   Genes: ENSB:5jVILT3WAT-a_rU or ENSB:_nXt7V9iylFNKzF

26. Hexanoyl-[acyl-carrier protein]:malonyl-CoA C-acyltransferase(decarboxylating, oxoacyl- and enoyl-reducing) (rxn05326_c0), EC 1.3.1.9, 2.3.1.86
   NADH + H+ + (2E)-Hexenoyl-[acp] -> NAD + Hexanoyl-ACP  (cytosol)
   Genes: ENSB:y9X1YJ0JRFBUQ9B

27. Palmitate:CoA ligase (AMP-forming) (rxn00947_c0), EC 6.2.1.3
   ATP + CoA + Palmitate -> PPi + AMP + H+ + Palmitoyl-CoA  (cytosol)
   Genes: ENSB:DqBnduLvQCQ_o29 or ENSB:IQ8XuCLumZUDmAN or ENSB:0SYUX6S39r9mpIH or ENSB:CcMA5r_IXgTSngy or ENSB:2q6D4BdpSIy8osw or ENSB:szQt90k2JPx3dZO

28. (3R)-3-Hydroxybutanoyl-[acyl-carrier-protein] hydro-lyase (rxn05331_c0), EC 2.3.1.85, 2.3.1.86, 4.2.1.58
   D-3-Hydroxydodecanoyl-[acp] <-> H2O + (2E)-Dodecenoyl-[acp]  (cytosol)
   Genes: ENSB:5jVILT3WAT-a_rU or ENSB:_nXt7V9iylFNKzF

29. Dodecanoyl-[acyl-carrier protein]:malonyl-CoA C-acyltransferase(decarboxylating, oxoacyl- and enoyl-reducing) (rxn05324_c0), EC 1.3.1.9, 2.3.1.86
   NADH + 2 H+ + (2E)-Dodecenoyl-[acp] -> NAD + Dodecanoyl-ACP  (cytosol)
   Genes: ENSB:y9X1YJ0JRFBUQ9B

30. Acetyl-CoA:carbon-dioxide ligase (ADP-forming) (rxn00533_c0), EC 6.4.1.2
   ATP + Acetyl-CoA + H2CO3 -> ADP + Phosphate + H+ + Malonyl-CoA  (cytosol)
   Genes: ENSB:lSOTvTvvtJZEpn8 or ENSB:lSOTvTvvtJZEpn8

31. (3R)-3-Hydroxypalmitoyl-[acyl-carrier-protein] hydro-lyase (rxn05332_c0), EC 2.3.1.85, 2.3.1.86, 4.2.1.61
   R-3-hydroxypalmitoyl-acyl-carrierprotein- <-> H2O + (2E)-Hexadecenoyl-[acp]  (cytosol)
   Genes: ENSB:_nXt7V9iylFNKzF or ENSB:5jVILT3WAT-a_rU

32. Hexadecanoyl-[acyl-carrier protein]:malonyl-CoA C-acyltransferase(decarboxylating, oxoacyl- and enoyl-reducing) (rxn05328_c0), EC 1.3.1.9, 2.3.1.86
   NADH + H+ + (2E)-Hexadecenoyl-[acp] -> NAD + hexadecanoyl-acp  (cytosol)
   Genes: ENSB:y9X1YJ0JRFBUQ9B

33. (3R)-3-Hydroxybutanoyl-[acyl-carrier-protein] hydro-lyase (rxn05333_c0), EC 2.3.1.85, 2.3.1.86, 4.2.1.58
   (R)-3-Hydroxydecanoyl-[acyl-carrier protein] <-> H2O + H+ + (2E)-Decenoyl-[acp]  (cytosol)
   Genes: ENSB:_nXt7V9iylFNKzF

34. Decanoyl-[acyl-carrier protein]:malonyl-CoA C-acyltransferase(decarboxylating, oxoacyl- and enoyl-reducing) (rxn05327_c0), EC 1.3.1.9, 2.3.1.86
   NADH + 2 H+ + (2E)-Decenoyl-[acp] -> NAD + Decanoyl-ACP  (cytosol)
   Genes: ENSB:y9X1YJ0JRFBUQ9B

35. decenoyl-[acyl-carrier-protein] delta2-trans-delta3-cis-isomerase (rxn07455_c0), EC 5.3.3.14
   (2E)-Decenoyl-[acp] <-> cis-3-Decenoyl-[acyl-carrier protein]  (cytosol)
   Genes: ENSB:_nXt7V9iylFNKzF or ENSB:_nXt7V9iylFNKzF